Fructose and mannose metabolism in Salmonella enterica subsp enterica serovar Montevideo str 366867
Subsystem of AGORA2 Salmonella enterica subsp enterica serovar Montevideo str 366867, a genome-scale metabolic model of Salmonella enterica subsp enterica serovar Montevideo str 366867, version 2.01. It holds 27 reactions and 52 genes.

- 2-(alpha-D-Mannosyl)-3-phosphoglycerate + H2O <=> H+ + 2(alpha-D-Mannosyl)-D-glycerate + phosphate in the cytosol. alpha-D-mannosyl-3-phosphoglycerate phosphohydrolase, encoded by WP_001562537.1.
- beta-D-Fructose 2-phosphate + H2O <=> D-Fructose + H+ + phosphate in the cytosol. D-Fructose 2-phosphate phosphatase, encoded by WP_000830105.1.
- ATP + D-Fructose => ADP + D-Fructose 6-phosphate + H+ in the cytosol. Hexokinase (D-Fructose:ATP) (EC 2.7.1.1, 2.7.1.4), encoded by WP_001219270.1 or SEEM867_RS17580. KEGG R00867; MetaNetX MNXR100614.
- ADP + D-Fructose 6-phosphate <=> AMP + D-Fructose 1,6-bisphosphate + H+ in the cytosol. ADP:D-fructose-6-phosphate 1-phosphotransferase, encoded by WP_001528888.1 or SEEM867_RS22020 or SEEM867_RS05700 or WP_000350272.1 or WP_000844725.1.
- D-Mannitol 1-phosphate + NAD+ <=> D-Fructose 6-phosphate + H+ + NADH in the cytosol. mannitol-1-phosphate 5-dehydrogenase (EC 1.1.1.17), encoded by (SEEM867_RS05200 or WP_031233063.1) or (WP_031233063.1 or SEEM867_RS05200). MetaNetX MNXR83262.
- D-Mannose 6-phosphate <=> D-Fructose 6-phosphate in the cytosol. Mannose-6-Phosphate Isomerase (EC 5.3.1.8), encoded by SEEM867_RS10200 or SEEM867_RS21185 or SEEM867_RS17560 or SEEM867_RS11675 or WP_001170611.1. KEGG R01819; MetaNetX MNXR101382.
- NAD+ + D-Sorbitol 6-phosphate <=> D-Fructose 6-phosphate + H+ + NADH in the cytosol. sorbitol-6-phosphate dehydrogenase (EC 1.1.1.140), encoded by SEEM867_RS06535 or SEEM867_RS06535. MetaNetX MNXR84172.
- ATP + D-Fructose => ADP + D-Fructose 1-phosphate + H+ in the cytosol. Ketohexokinase (EC 2.7.1.3), encoded by SEEM867_RS21365. Rhea 18148; KEGG R00866; MetaNetX MNXR100936.
- D-Fructose 1-phosphate <=> Dihydroxyacetone phosphate + D-Glyceraldehyde in the cytosol. D-Fructose 1-Phosphate D-Glyceraldehyde-3-Phosphate-Lyase (EC 4.1.2.13), encoded by SEEM867_RS07725. Rhea 30854; KEGG R02568; MetaNetX MNXR99460.
- L-Fuculose 1-phosphate <=> Dihydroxyacetone phosphate + (S)-lactaldehyde in the cytosol. L-fuculose 1-phosphate aldolase (EC 4.1.2.17), encoded by SEEM867_RS07255 or SEEM867_RS17950. MetaNetX MNXR82812.
- L-Rhamnulose 1-phosphate <=> Dihydroxyacetone phosphate + (S)-lactaldehyde in the cytosol. Rhamnulose-1-phosphate aldolase (EC 4.1.2.19), encoded by SEEM867_RS17690 or WP_001179696.1. MetaNetX MNXR84117.
- ATP + D-Glyceraldehyde => ADP + Glyceraldehyde 3-phosphate + H+ in the cytosol. Triokinase (EC 2.7.1.28), encoded by WP_001543411.1 or SEEM867_RS07180 or WP_000706486.1 or SEEM867_RS13605. KEGG R01059; MetaNetX MNXR104940.
- D-glucose <=> D-Fructose in the cytosol. xylose isomerase (EC 5.3.1.5), encoded by (SEEM867_RS05070 or WP_001149561.1) or (WP_000790032.1 or SEEM867_RS14080). MetaNetX MNXR93649.
- ATP + Erythritol <=> ADP + D-Erythritol 4-phosphate in the cytosol. ATP:erythritol 4-phosphotransferase, encoded by SEEM867_RS17485 or WP_000136809.1.
- beta-D-fructofuranose 2,6-bisphosphate(4-) + H2O => D-Fructose 6-phosphate + phosphate in the cytosol. Fructose-2, 6-Bisphosphate 2-Phosphatase (EC 3.1.3.46), encoded by SEEM867_RS16230 or SEEM867_RS02175 or SEEM867_RS17400. KEGG R02731; MetaNetX MNXR99466.
- L-fucose <=> L-fuculose in the cytosol. L-fucose isomerase (EC 5.3.1.25), encoded by SEEM867_RS07265 or WP_000724126.1. MetaNetX MNXR2192.
- ATP + L-fuculose => ADP + L-Fuculose 1-phosphate + H+ in the cytosol. L-fuculokinase (EC 2.7.1.51), encoded by WP_000806776.1 or SEEM867_RS07270. MetaNetX MNXR2193.
- ATP + L-fucose => ADP + L-Fucose 1-phosphate + H+ in the cytosol. Fucokinase (EC 2.7.1.52), encoded by SEEM867_RS20690 or WP_000091249.1. MetaNetX MNXR99595.
- GDP-4-dehydro-6-deoxy-alpha-D-mannose(2-) + H+ + NADPH => GDP-L-fucose(2-) + NADP+ in the cytosol. GDP-L-Fucose Synthase (EC 1.1.1.271), encoded by SEEM867_RS21170. Rhea 18888; KEGG R05692; MetaNetX MNXR100108.
- ATP + D-Mannose => ADP + H+ + D-Mannose 6-phosphate in the cytosol. Hexokinase (D-Mannose:ATP) (EC 2.7.1.1, 2.7.1.7), no gene assigned. Rhea 11031; KEGG R01326; MetaNetX MNXR95795.
- GDP + H+ + D-Mannose 1-phosphate => GDP-alpha-D-mannose(2-) + phosphate in the cytosol. Mannose-1-Phosphate Guanylyltransferase (GDP) (EC 2.7.7.22), encoded by (SEEM867_RS11675 or SEEM867_RS21185) or (SEEM867_RS21185 or SEEM867_RS11675). Rhea 12908; KEGG R00883; MetaNetX MNXR101376.
- H2O + mannotriose (beta-1,4) <=> D-Galactose + Melibiose in the cytosol. Alpha-galactosidase (EC 3.2.1.22), encoded by SEEM867_RS14485. MetaNetX MNXR79744.
- L-Rhamnose <=> L-Rhamnulose in the cytosol. L-rhamnose isomerase (EC 5.3.1.14), encoded by (SEEM867_RS17685 or WP_000211474.1) or (SEEM867_RS17685 or WP_000211474.1). MetaNetX MNXR4630.
- ATP + L-Rhamnulose => ADP + H+ + L-Rhamnulose 1-phosphate in the cytosol. rhamnulokinase (EC 2.7.1.5), encoded by SEEM867_RS17680 or WP_000143975.1. MetaNetX MNXR4631.
- NAD+ + D-glucitol => D-Fructose + H+ + NADH in the cytosol. D-Sorbitol Dehydrogenase (D-Fructose Producing) (EC 1.1.1.14, 1.1.1.15), no gene assigned. KEGG R00875; MetaNetX MNXR104283.
- H2O + NAD+ + Salicylaldehyde <=> 2 H+ + NADH + Salicylic acid, o-Hydroxybenzoic acid in the cytosol. salicylaldehyde:NAD+ oxidoreductase, encoded by WP_000799940.1 or WP_001289142.1 or SEEM867_RS04365.
- NADPH + L-Sorbose 1-phosphate <=> NADP+ + D-Sorbitol 6-phosphate in the cytosol. L-sorbose 1-phosphate reductase (EC 1.1.1.-), encoded by WP_000853170.1. MetaNetX MNXR59462.

Genes: WP_001528888.1, SEEM867_RS22020, SEEM867_RS05700, WP_000350272.1, WP_000844725.1, WP_001562537.1, WP_000830105.1, SEEM867_RS17485, WP_000136809.1, SEEM867_RS07725, SEEM867_RS16230, SEEM867_RS02175, SEEM867_RS17400, SEEM867_RS07265, WP_000724126.1, WP_000806776.1, SEEM867_RS07270, SEEM867_RS07255, SEEM867_RS17950, SEEM867_RS20690, WP_000091249.1, SEEM867_RS21170, WP_001219270.1, SEEM867_RS17580, SEEM867_RS21365, SEEM867_RS05200, WP_031233063.1, SEEM867_RS11675, SEEM867_RS21185, SEEM867_RS10200, SEEM867_RS17560, WP_001170611.1, SEEM867_RS14485, SEEM867_RS17685, WP_000211474.1, SEEM867_RS17680, WP_000143975.1, SEEM867_RS17690, WP_001179696.1, SEEM867_RS06535, WP_000799940.1, WP_001289142.1, SEEM867_RS04365, WP_000853170.1, WP_001543411.1, SEEM867_RS07180, WP_000706486.1, SEEM867_RS13605, SEEM867_RS05070, WP_001149561.1, WP_000790032.1, SEEM867_RS14080